Nitrogen metabolism in Escherichia coli MS 107 1
Subsystem of AGORA2 Escherichia coli MS 107 1, a genome-scale metabolic model of Escherichia coli MS 107 1, version 2.01. It holds 7 reactions and 6 genes.

reaction | equation | compartment | EC | gene rule | PMID
CBMTHL: carbamate hydro-lyase | Cyanate + Water -> Carbamate | cytosol | 4.2.1.104 | WP_000616241.1 or HMPREF9345_RS13190 | -
CBMTHL2: carbamate hydro-lyase | Carbamate + 2 proton <-> Carbon dioxide + Ammonium | cytosol | 4.2.1.104 | WP_000616241.1 or HMPREF9345_RS13190 | -
CYNTCNL: Cyanate C-N-lyase | Cyanate + proton + Bicarbonate <-> Carbamate + Carbon dioxide | cytosol | - | HMPREF9345_RS13190 or WP_000616241.1 | -
HAMNOR: NADH:hydroxylamine oxidoreductase | Water + Nicotinamide adenine dinucleotide + Ammonium <-> 2 proton + Hydroxylamine + Nicotinamide adenine dinucleotide - reduced | cytosol | - | WP_000458809.1 or HMPREF9345_RS13645 | -
NODOx: nitric oxide dioxygenase | Nicotinamide adenine dinucleotide - reduced + 2 Nitric oxide + 2 O2 -> proton + Nicotinamide adenine dinucleotide + 2 Nitrate | cytosol | 1.14.12.17 | 679207.4.2652_88.peg | -
NODOy: nitric oxide dioxygenase | Nicotinamide adenine dinucleotide phosphate - reduced + 2 Nitric oxide + 2 O2 -> proton + Nicotinamide adenine dinucleotide phosphate + 2 Nitrate | cytosol | 1.14.12.17 | 679207.4.2652_88.peg | -
UGLYCH: Ureidoglycolate hydrolase | Water + 2 proton + (-)-Ureidoglycolate -> Carbon dioxide + glyoxylate + 2 Ammonium | cytosol | 3.5.3.19 | HMPREF9345_RS02760 | -